One subsystem of KBase model GCF_000007905.1, a genome-scale metabolic model of Helicobacter hepaticus ATCC 51449: 7 reactions and 6 genes.
The model file names no subsystems; reactions are grouped by the subsystem or pathway that their identifiers have in BiGG, VMH, KEGG or MetaCyc, so a group may be only a fragment of its pathway.

1. ATP:NAD+ 2'-phosphotransferase, EC 2.7.1.23
   ATP + NAD ⇌ NADP + ADP + H+  (cytosol)
   Genes: HH_RS06270

2. L-aspartate:oxygen oxidoreductase, EC 1.4.3.16
   O2 + L-Aspartate → H2O2 + H+ + Iminoaspartate  (cytosol)
   Genes: HH_RS00085

3. glycerone phosphate:iminosuccinate alkyltransferase (cyclizing), EC 2.5.1.72
   Glycerone-phosphate + Iminoaspartate → 2 H2O + Phosphate + Quinolinate  (cytosol)
   Genes: HH_RS08875

4. Nicotinate-nucleotide:pyrophosphate phosphoribosyltransferase (carboxylating), EC 2.4.2.19
   H+ + PRPP + Quinolinate → CO2 + PPi + Nicotinate ribonucleotide  (cytosol)
   Genes: HH_RS08845

5. ATP:nicotinamide-nucleotide adenylyltransferase, EC 2.7.7.1, 2.7.7.18
   ATP + Nicotinate ribonucleotide ⇌ PPi + Deamido-NAD  (cytosol)
   Genes: HH_RS01735

6. deamido-NAD+:ammonia ligase (AMP-forming), EC 6.3.1.5, 6.3.5.1
   ATP + NH3 + Deamido-NAD → NAD + PPi + AMP + 2 H+  (cytosol)
   Genes: HH_RS04965

7. Nicotinate D-ribonucleotide:diphosphate phosphoribosyltransferase, EC 2.4.2.11
   PRPP + Niacin → PPi + Nicotinate ribonucleotide  (cytosol)

Genes: HH_RS08875, HH_RS08845, HH_RS01735, HH_RS06270, HH_RS00085, HH_RS04965

Subsystem: Nicotinate and nicotinamide metabolism